KBase model GCF_000833575.1: Reactions with no subsystem (part 2 of 2)
Organism: Corynebacterium singulare
188 reactions and 171 genes.

85. isopentadecanoyl-lipoteichoic acid synthesis (n=24), linked, N-acetylglucosamine substituted, EC 2.7.8.-
   24 UDP-N-acetylglucosamine + Isopentadecanoyllipoteichoic acid (n=24), linked, unsubstituted ⇌ 24 UDP + Isopentadecanoyllipoteichoic acid (n=24), linked, N-acetyl-D-glucosamine  (cytosol)
   Genes: CSING_RS05640

86. rxn04132
   H2O + 5-Hydroxyisourate → CO2 + H+ + (R)-Allantoin  (cytosol)

87. sulphite reductase, EC 1.8.7.1
   3 H2O + H2S + 3 Oxidizedferredoxin ⇌ 6 H+ + Sulfite + 3 Reducedferredoxin  (cytosol)
   Genes: CSING_RS03555 and CSING_RS11785

88. isoheptadecanoyl-lipoteichoic acid synthesis (n=24), linked, N-acetylglucosamine substituted, EC 2.7.8.-
   24 UDP-N-acetylglucosamine + Isoheptadecanoyllipoteichoic acid (n=24), linked, unsubstituted ⇌ 24 UDP + Isoheptadecanoyllipoteichoic acid (n=24), linked, N-acetyl-D-glucosamine  (cytosol)
   Genes: CSING_RS05640

89. FACOAL140(ISO), EC 6.2.1.3
   ATP + CoA + fa1 → PPi + AMP + fa1coa  (cytosol)
   Genes: CSING_RS01560 and CSING_RS01355 and CSING_RS09800 and CSING_RS01555

90. isotetradecanoyl-1-acylglycerol-3-phosphate O-acyltransferase, EC 2.3.1.51
   fa1coa + 1-isotetradecanoyl-sn-glycerol 3-phosphate → CoA + H+ + 1,2-diisotetradecanoyl-sn-glycerol 3-phosphate  (cytosol)
   Genes: CSING_RS08970 and CSING_RS12190

91. isotetradecanoyl-phosphatidate cytidylyltransferase, EC 2.7.7.41
   CTP + 1,2-diisotetradecanoyl-sn-glycerol 3-phosphate ⇌ PPi + H+ + CDP-1,2-diisotetradecanoylglycerol  (cytosol)
   Genes: CSING_RS08280

92. isotetradecanoyl-CDPdiacylglycerol:sn-glycerol-3-phosphate 3-phosphatidyltransferase, EC 2.7.8.5
   Glycerol-3-phosphate + CDP-1,2-diisotetradecanoylglycerol ⇌ CMP + Diisotetradecanoylphosphatidylglycerophosphate  (cytosol)
   Genes: CSING_RS07605 and CSING_RS08035

93. isotetradecanoyl-lipoteichoic acid synthesis (n=24), linked, glucose substituted, EC 2.4.1.52
   24 UDP-glucose + Isotetradecanoyllipoteichoic acid (n=24), linked, unsubstituted ⇌ 24 UDP + Isotetradecanoyllipoteichoic acid (n=24), linked, glucose substituted  (cytosol)
   Genes: CSING_RS08980

94. Glycerone phosphate phosphohydrolase (alkaline optimum), EC 3.1.3.1, 3.1.3.2
   H2O + Glycerone-phosphate → Phosphate + Glycerone  (cytosol)
   Genes: CSING_RS12675 and CSING_RS08685 and CSING_RS07245

95. FACOAL170(ISO), EC 6.2.1.3
   ATP + CoA + fa11 → PPi + AMP + fa11coa  (cytosol)
   Genes: CSING_RS01560 and CSING_RS01555 and CSING_RS09800 and CSING_RS01355

96. isoheptadecanoyl-1-acylglycerol-3-phosphate O-acyltransferase, EC 2.3.1.51
   fa11coa + 1-isoheptadecanoyl-sn-glycerol 3-phosphate → CoA + H+ + 1,2-diisoheptadecanoyl-sn-glycerol 3-phosphate  (cytosol)
   Genes: CSING_RS08970 and CSING_RS12190

97. isoheptadecanoyl-phosphatidate cytidylyltransferase, EC 2.7.7.41
   CTP + 1,2-diisoheptadecanoyl-sn-glycerol 3-phosphate ⇌ PPi + H+ + CDP-1,2-diisoheptadecanoylglycerol  (cytosol)
   Genes: CSING_RS08280

98. isoheptadecanoyl-CDPdiacylglycerol:sn-glycerol-3-phosphate 3-phosphatidyltransferase, EC 2.7.8.5
   Glycerol-3-phosphate + CDP-1,2-diisoheptadecanoylglycerol ⇌ CMP + Diisoheptadecanoylphosphatidylglycerophosphate  (cytosol)
   Genes: CSING_RS07605 and CSING_RS08035

99. isoheptadecanoyl-Phosphatidylglycerophosphate phosphohydrolase, EC 3.1.3.27
   H2O + Diisoheptadecanoylphosphatidylglycerophosphate → Phosphate + H+ + Diisoheptadecanoylphosphatidylglycerol  (cytosol)

100. isoheptadecanoyl-CDPdiacylglycerol-serine O-phosphatidyltransferase, EC 2.7.8.8
   L-Serine + CDP-1,2-diisoheptadecanoylglycerol → CMP + 2 H+ + Diisoheptadecanoylphosphatidylserine  (cytosol)

101. isoheptadecanoyl-phosphatidylserine decarboxylase, EC 4.1.1.65
   2 H+ + Diisoheptadecanoylphosphatidylserine → CO2 + Diisoheptadecanoylphosphatidylethanolamine  (cytosol)

102. isoheptadecanoyl-glycerol-3-phosphate O-acyltransferase, EC 2.3.1.15
   Glycerol-3-phosphate + fa11coa → CoA + 1-isoheptadecanoyl-sn-glycerol 3-phosphate  (cytosol)

103. isohexadecanoyl-lipoteichoic acid synthesis (n=24), linked, glucose substituted, EC 2.4.1.52
   24 UDP-glucose + Isohexadecanoyllipoteichoic acid (n=24), linked, unsubstituted ⇌ 24 UDP + Isohexadecanoyllipoteichoic acid (n=24), linked, glucose substituted  (cytosol)
   Genes: CSING_RS08980

104. isoheptadecanoyl-lipoteichoic acid synthesis (n=24), linked, glucose substituted, EC 2.4.1.52
   24 UDP-glucose + Isoheptadecanoyllipoteichoic acid (n=24), linked, unsubstituted ⇌ 24 UDP + Isoheptadecanoyllipoteichoic acid (n=24), linked, glucose substituted  (cytosol)
   Genes: CSING_RS08980

105. stearoyl-lipoteichoic acid synthesis (n=24), linked, N-acetylglucosamine substituted, EC 2.7.8.-
   24 UDP-N-acetylglucosamine + Stearoyllipoteichoic acid (n=24), linked, unsubstituted ⇌ 24 UDP + Stearoyllipoteichoic acid (n=24), linked, N-acetyl-D-glucosamine  (cytosol)
   Genes: CSING_RS05640

106. FACOAL150(ISO), EC 6.2.1.3
   ATP + CoA + fa3 → PPi + AMP + fa3coa  (cytosol)
   Genes: CSING_RS01560 and CSING_RS01355 and CSING_RS09800 and CSING_RS01555

107. isopentadecanoyl-1-acylglycerol-3-phosphate O-acyltransferase, EC 2.3.1.51
   fa3coa + 1-isopentadecanoyl-sn-glycerol 3-phosphate → CoA + H+ + 1,2-diisopentadecanoyl-sn-glycerol 3-phosphate  (cytosol)
   Genes: CSING_RS08970 and CSING_RS12190

108. isopentadecanoyl-phosphatidate cytidylyltransferase, EC 2.7.7.41
   CTP + 1,2-diisopentadecanoyl-sn-glycerol 3-phosphate ⇌ PPi + H+ + CDP-1,2-diisopentadecanoylglycerol  (cytosol)
   Genes: CSING_RS08280

109. isopentadecanoyl-CDPdiacylglycerol:sn-glycerol-3-phosphate 3-phosphatidyltransferase, EC 2.7.8.5
   Glycerol-3-phosphate + CDP-1,2-diisopentadecanoylglycerol ⇌ CMP + Diisopentadecanoylphosphatidylglycerophosphate  (cytosol)
   Genes: CSING_RS07605 and CSING_RS08035

110. Dihydrolipoamide:NAD+ oxidoreductase, EC 1.8.1.4
   NAD + Dihydrolipoamide ⇌ NADH + H+ + Lipoamide  (cytosol)
   Genes: CSING_RS01415 and CSING_RS02875

111. isohexadecanoyl-lipoteichoic acid synthesis (n=24), linked, N-acetylglucosamine substituted, EC 2.7.8.-
   24 UDP-N-acetylglucosamine + Isohexadecanoyllipoteichoic acid (n=24), linked, unsubstituted ⇌ 24 UDP + Isohexadecanoyllipoteichoic acid (n=24), linked, N-acetyl-D-glucosamine  (cytosol)
   Genes: CSING_RS05640

112. myristoyl-1-acylglycerol-3-phosphate O-acyltransferase, EC 2.3.1.51
   H+ + Myristoyl-CoA + 1-tetradecanoyl-sn-glycerol 3-phosphate → CoA + 1,2-ditetradecanoyl-sn-glycerol 3-phosphate  (cytosol)
   Genes: CSING_RS08970 and CSING_RS12190

113. 6-methyl-3-oxo-heptanoyl-ACP:NADP+ oxidoreductase, EC 1.1.1.0
   NADPH + H+ + 6-methyl-3-oxo-heptanoyl-ACP ⇌ NADP + 6-methyl-3-hydroxy-heptanoyl-ACP  (cytosol)
   Genes: CSING_RS10265 and CSING_RS10900 and CSING_RS10170

114. 1,4-alpha-glucan-branching enzyme
   Phosphate + Glycogen ⇌ Glucose-1-phosphate + glycogen(n-1)  (cytosol)
   Genes: CSING_RS08540

115. rxn04133
   H2O + 5-Hydroxyisourate → CO2 + H+ + Allantoin  (cytosol)

116. Acetamide amidohydrolase, EC 3.5.1.4
   H2O + Acetamide → NH3 + Acetate  (cytosol)
   Genes: CSING_RS11675

117. stearoyl-lipoteichoic acid synthesis (n=24), linked, glucose substituted, EC 2.4.1.52
   24 UDP-glucose + Stearoyllipoteichoic acid (n=24), linked, unsubstituted ⇌ 24 UDP + Stearoyllipoteichoic acid (n=24), linked, glucose substituted  (cytosol)
   Genes: CSING_RS08980

118. myristoyl-lipoteichoic acid synthesis (n=24), linked, N-acetylglucosamine substituted, EC 2.7.8.-
   24 UDP-N-acetylglucosamine + Myristoyllipoteichoic acid (n=24), linked, unsubstituted ⇌ 24 UDP + Myristoyllipoteichoic acid (n=24), linked, N-acetyl-D-glucosamine  (cytosol)
   Genes: CSING_RS05640

119. protein-dithiol:NADP+ oxidoreductase, EC 1.8.1.8
   NADP + Protein dithiol ⇌ NADPH + H+ + Protein disulfide  (cytosol)
   Genes: CSING_RS09235 and CSING_RS10695 and CSING_RS08255 and CSING_RS04665 and CSING_RS12485 and CSING_RS12810 and CSING_RS02635 and CSING_RS04530 and CSING_RS05220

120. Cystathionine L-homocysteine-lyase (deaminating), EC 4.4.1.8
   H2O + Cystathionine → NH3 + Pyruvate + Homocysteine  (cytosol)
   Genes: CSING_RS09830

121. 2-Acetolactate pyruvate-lyase (carboxylating), EC 2.2.1.6
   TPP + ALCTT ⇌ Pyruvate + 2-Hydroxyethyl-ThPP  (cytosol)
   Genes: CSING_RS05990 and CSING_RS05995

122. (S)-2-Aceto-2-hydroxybutanoate pyruvate-lyase (carboxylating), EC 2.2.1.6
   2-Oxobutyrate + 2-Hydroxyethyl-ThPP ⇌ TPP + 2-Aceto-2-hydroxybutanoate  (cytosol)
   Genes: CSING_RS05990 and CSING_RS05995

123. 12-methyl-3-oxo-tridecanoyl-ACP:NADP+ oxidoreductase, EC 1.1.1.0
   NADPH + H+ + 12-methyl-3-oxo-tridecanoyl-ACP ⇌ NADP + 12-methyl-3-hydroxy-tridecanoyl-ACP  (cytosol)
   Genes: CSING_RS10265 and CSING_RS10900 and CSING_RS10170

124. isotetradecanoyl-lipoteichoic acid synthesis (n=24), linked, N-acetylglucosamine substituted, EC 2.7.8.-
   24 UDP-N-acetylglucosamine + Isotetradecanoyllipoteichoic acid (n=24), linked, unsubstituted ⇌ 24 UDP + Isotetradecanoyllipoteichoic acid (n=24), linked, N-acetyl-D-glucosamine  (cytosol)
   Genes: CSING_RS05640

125. palmitoyl-1-acylglycerol-3-phosphate O-acyltransferase, EC 2.3.1.51
   Palmitoyl-CoA + 1-hexadecanoyl-sn-glycerol 3-phosphate → CoA + 1,2-dihexadecanoyl-sn-glycerol 3-phosphate  (cytosol)
   Genes: CSING_RS08970 and CSING_RS12190

126. (S)-2-methylbutanoyl-CoA:oxygen 2,3-oxidoreductase, EC 1.3.99.2
   2 H2O + 2 Tiglyl-CoA → O2 + 2 2-Methylbutyryl-CoA  (cytosol)

127. 2-methylbutanoyl-CoA:[acyl-carrier-protein] transferase, EC 2.3.1.0
   2-Methylbutyryl-CoA + ACP → CoA + H+ + 2-methylbutyryl-ACP  (cytosol)

128. 4-methyl-3-oxo-hexanoyl-ACP:malonyl-[acyl-carrier-protein] C-acyltransferase (decarboxylating), EC 2.3.1.0
   Malonyl-acyl-carrierprotein- + 2-methylbutyryl-ACP → CO2 + ACP + 4-methyl-3-oxo-hexanoyl-ACP  (cytosol)

129. [Acyl-carrier-protein] acetyltransferase
   Myristoyl-CoA + ACP → CoA + Myristoyl-ACP  (cytosol)

130. 3-methylbutanoyl-CoA:[acyl-carrier-protein] transferase, EC 2.3.1.0
   Isovaleryl-CoA + ACP → CoA + H+ + isovaleryl-ACP  (cytosol)

131. 3-methylbutanoyl-ACP:malonyl-[acyl-carrier-protein] C-acyltransferase (decarboxylating), EC 2.3.1.0
   Malonyl-acyl-carrierprotein- + isovaleryl-ACP → CO2 + ACP + 5-methyl-3-oxo-hexanoyl-ACP  (cytosol)

132. 5-methyl-3-oxo-hexanoyl-ACP:NADP+ oxidoreductase, EC 1.1.1.0
   NADPH + H+ + 5-methyl-3-oxo-hexanoyl-ACP ⇌ NADP + 5-methyl-3-hydroxy-hexanoyl-ACP  (cytosol)
   Genes: CSING_RS10265 and CSING_RS10900 and CSING_RS10170

133. 5-methyl-3-hydroxy-hexanoyl-ACP hydro-lyase, EC 4.2.1.0
   5-methyl-3-hydroxy-hexanoyl-ACP → H2O + 5-methyl-trans-hex-2-enoyl-ACP  (cytosol)

134. 5-methyl-trans-hex-2-enoyl-ACP:NAD+ oxidoreductase (A-specific), EC 1.3.1.0
   NADH + H+ + 5-methyl-trans-hex-2-enoyl-ACP → NAD + 5-methyl-hexanoyl-ACP  (cytosol)

135. 5-methyl-hexanoyl-ACP:malonyl-[acyl-carrier-protein] C-acyltransferase (decarboxylating), EC 2.3.1.0
   Malonyl-acyl-carrierprotein- + 5-methyl-hexanoyl-ACP → CO2 + ACP + 7-methyl-3-oxo-octanoyl-ACP  (cytosol)

136. 7-methyl-3-oxo-octanoyl-ACP:NADP+ oxidoreductase, EC 1.1.1.0
   NADPH + H+ + 7-methyl-3-oxo-octanoyl-ACP ⇌ NADP + 7-methyl-3-hydroxy-octanoyl-ACP  (cytosol)
   Genes: CSING_RS10265 and CSING_RS10900 and CSING_RS10170

137. 7-methyl-3-hydroxy-octanoyl-ACP hydro-lyase, EC 4.2.1.0
   7-methyl-3-hydroxy-octanoyl-ACP → H2O + 7-methyl-trans-oct-2-enoyl-ACP  (cytosol)

138. 7-methyl-trans-oct-2-enoyl-ACP:NAD+ oxidoreductase (A-specific), EC 1.3.1.0
   NADH + H+ + 7-methyl-trans-oct-2-enoyl-ACP → NAD + 7-methyl-octanoyl-ACP  (cytosol)

139. 7-methyl-octanoyl-ACP:malonyl-[acyl-carrier-protein] C-acyltransferase (decarboxylating), EC 2.3.1.0
   Malonyl-acyl-carrierprotein- + 7-methyl-octanoyl-ACP → CO2 + ACP + 9-methyl-3-oxo-decanoyl-ACP  (cytosol)

140. 9-methyl-3-oxo-decanoyl-ACP:NADP+ oxidoreductase, EC 1.1.1.0
   NADPH + H+ + 9-methyl-3-oxo-decanoyl-ACP ⇌ NADP + 9-methyl-3-hydroxy-decanoyl-ACP  (cytosol)
   Genes: CSING_RS10265 and CSING_RS10900 and CSING_RS10170

141. 9-methyl-3-hydroxy-decanoyl-ACP hydro-lyase, EC 4.2.1.0
   9-methyl-3-hydroxy-decanoyl-ACP → H2O + 9-methyl-trans-dec-2-enoyl-ACP  (cytosol)

142. 9-methyl-trans-dec-2-enoyl-ACP:NAD+ oxidoreductase (A-specific), EC 1.3.1.0
   NADH + H+ + 9-methyl-trans-dec-2-enoyl-ACP → NAD + 9-methyl-decanoyl-ACP  (cytosol)

143. 9-methyl-decanoyl-ACP:malonyl-[acyl-carrier-protein] C-acyltransferase (decarboxylating), EC 2.3.1.0
   Malonyl-acyl-carrierprotein- + 9-methyl-decanoyl-ACP → CO2 + ACP + 11-methyl-3-oxo-dodecanoyl-ACP  (cytosol)

144. 11-methyl-3-oxo-dodecanoyl-ACP:NADP+ oxidoreductase, EC 1.1.1.0
   NADPH + H+ + 11-methyl-3-oxo-dodecanoyl-ACP ⇌ NADP + 11-methyl-3-hydroxy-dodecanoyl-ACP  (cytosol)
   Genes: CSING_RS10265 and CSING_RS10900 and CSING_RS10170

145. 11-methyl-3-hydroxy-dodecanoyl-ACP hydro-lyase, EC 4.2.1.0
   11-methyl-3-hydroxy-dodecanoyl-ACP → H2O + 11-methyl-trans-dodec-2-enoyl-ACP  (cytosol)

146. 11-methyl-trans-dodec-2-enoyl-ACP:NAD+ oxidoreductase (A-specific), EC 1.3.1.0
   NADH + H+ + 11-methyl-trans-dodec-2-enoyl-ACP → NAD + 11-methyl-dodecanoyl-ACP  (cytosol)

147. 11-methyl-dodecanoyl-ACP:malonyl-[acyl-carrier-protein] C-acyltransferase (decarboxylating), EC 2.3.1.0
   Malonyl-acyl-carrierprotein- + 11-methyl-dodecanoyl-ACP → CO2 + ACP + 13-methyl-3-oxo-tetra-decanoyl-ACP  (cytosol)

148. 13-methyl-3-oxo-tetra-decanoyl-ACP:NADP+ oxidoreductase, EC 1.1.1.0
   NADPH + H+ + 13-methyl-3-oxo-tetra-decanoyl-ACP ⇌ NADP + 13-methyl-3-hydroxy-tetra-decanoyl-ACP  (cytosol)
   Genes: CSING_RS10265 and CSING_RS10900 and CSING_RS10170

149. 13-methyl-3-hydroxy-tetra-decanoyl-ACP hydro-lyase, EC 4.2.1.0
   13-methyl-3-hydroxy-tetra-decanoyl-ACP → H2O + 13-methyl-trans-tetra-dec-2-enoyl-ACP  (cytosol)

150. 13-methyl-trans-tetra-dec-2-enoyl-ACP:NAD+ oxidoreductase (A-specific), EC 1.3.1.0
   NADH + H+ + 13-methyl-trans-tetra-dec-2-enoyl-ACP → NAD + 13-methyl-tetra-decanoyl-ACP  (cytosol)

151. 13-methyl-tetra-decanoyl-ACP:malonyl-[acyl-carrier-protein] C-acyltransferase (decarboxylating), EC 2.3.1.0
   Malonyl-acyl-carrierprotein- + 13-methyl-tetra-decanoyl-ACP → CO2 + ACP + 15-methyl-3-oxo-hexa-decanoyl-ACP  (cytosol)

152. 15-methyl-3-oxo-hexa-decanoyl-ACP:NADP+ oxidoreductase, EC 1.1.1.0
   NADPH + H+ + 15-methyl-3-oxo-hexa-decanoyl-ACP ⇌ NADP + 15-methyl-3-hydroxy-hexa-decanoyl-ACP  (cytosol)
   Genes: CSING_RS10265 and CSING_RS10900 and CSING_RS10170

153. 15-methyl-3-hydroxy-hexa-decanoyl-ACP hydro-lyase, EC 4.2.1.0
   15-methyl-3-hydroxy-hexa-decanoyl-ACP → H2O + 15-methyl-trans-hexa-dec-2-enoyl-ACP  (cytosol)

154. 15-methyl-trans-hexa-dec-2-enoyl-ACP:NAD+ oxidoreductase (A-specific), EC 1.3.1.0
   NADH + H+ + 15-methyl-trans-hexa-dec-2-enoyl-ACP → NAD + 15-methyl-hexa-decanoyl-ACP  (cytosol)

155. 15-methyl-hexa-decanoyl-ACP:[acyl-carrier-protein] transferase, EC 2.3.1.0
   CoA + 2 H+ + 15-methyl-hexa-decanoyl-ACP → fa11coa + ACP  (cytosol)

156. 4-methyl-3-oxo-hexanoyl-ACP:NADP+ oxidoreductase, EC 1.1.1.0
   NADPH + H+ + 4-methyl-3-oxo-hexanoyl-ACP ⇌ NADP + 4-methyl-3-hydroxy-hexanoyl-ACP  (cytosol)
   Genes: CSING_RS10265 and CSING_RS10900 and CSING_RS10170

157. 4-methyl-3-hydroxy-hexanoyl-ACP hydro-lyase, EC 4.2.1.0
   4-methyl-3-hydroxy-hexanoyl-ACP → H2O + 4-methyl-trans-hex-2-enoyl-ACP  (cytosol)

158. 4-methyl-trans-hex-2-enoyl-ACP:NAD+ oxidoreductase (A-specific), EC 1.3.1.0
   NADH + H+ + 4-methyl-trans-hex-2-enoyl-ACP → NAD + 4-methyl-hexanoyl-ACP  (cytosol)

159. 4-methyl-hexanoyl-ACP:malonyl-[acyl-carrier-protein] C-acyltransferase (decarboxylating), EC 2.3.1.0
   Malonyl-acyl-carrierprotein- + 4-methyl-hexanoyl-ACP → CO2 + ACP + 6-methyl-3-oxo-octanoyl-ACP  (cytosol)

160. 6-methyl-3-oxo-octanoyl-ACP:NADP+ oxidoreductase, EC 1.1.1.0
   NADPH + H+ + 6-methyl-3-oxo-octanoyl-ACP ⇌ NADP + 6-methyl-3-hydroxy-octanoyl-ACP  (cytosol)
   Genes: CSING_RS10265 and CSING_RS10900 and CSING_RS10170

161. 6-methyl-3-hydroxy-octanoyl-ACP hydro-lyase, EC 4.2.1.0
   6-methyl-3-hydroxy-octanoyl-ACP → H2O + 6-methyl-trans-oct-2-enoyl-ACP  (cytosol)

162. 6-methyl-trans-oct-2-enoyl-ACP:NAD+ oxidoreductase (A-specific), EC 1.3.1.0
   NADH + H+ + 6-methyl-trans-oct-2-enoyl-ACP → NAD + 6-methyl-octanoyl-ACP  (cytosol)

163. 6-methyl-octanoyl-ACP:malonyl-[acyl-carrier-protein] C-acyltransferase (decarboxylating), EC 2.3.1.0
   Malonyl-acyl-carrierprotein- + 6-methyl-octanoyl-ACP → CO2 + ACP + 8-methyl-3-oxo-decanoyl-ACP  (cytosol)

164. 8-methyl-3-oxo-decanoyl-ACP:NADP+ oxidoreductase, EC 1.1.1.0
   NADPH + H+ + 8-methyl-3-oxo-decanoyl-ACP ⇌ NADP + 8-methyl-3-hydroxy-decanoyl-ACP  (cytosol)
   Genes: CSING_RS10265 and CSING_RS10900 and CSING_RS10170

165. 8-methyl-3-hydroxy-decanoyl-ACP hydro-lyase, EC 4.2.1.0
   8-methyl-3-hydroxy-decanoyl-ACP → H2O + 8-methyl-trans-dec-2-enoyl-ACP  (cytosol)

166. 8-methyl-trans-dec-2-enoyl-ACP:NAD+ oxidoreductase (A-specific), EC 1.3.1.0
   NADH + H+ + 8-methyl-trans-dec-2-enoyl-ACP → NAD + 8-methyl-decanoyl-ACP  (cytosol)

167. 8-methyl-decanoyl-ACP:malonyl-[acyl-carrier-protein] C-acyltransferase (decarboxylating), EC 2.3.1.0
   Malonyl-acyl-carrierprotein- + 8-methyl-decanoyl-ACP → CO2 + ACP + 10-methyl-3-oxo-dodecanoyl-ACP  (cytosol)

168. 10-methyl-3-oxo-dodecanoyl-ACP:NADP+ oxidoreductase, EC 1.1.1.0
   NADPH + H+ + 10-methyl-3-oxo-dodecanoyl-ACP ⇌ NADP + 10-methyl-3-hydroxy-dodecanoyl-ACP  (cytosol)
   Genes: CSING_RS10265 and CSING_RS10900 and CSING_RS10170

169. 10-methyl-3-hydroxy-dodecanoyl-ACP hydro-lyase, EC 4.2.1.0
   10-methyl-3-hydroxy-dodecanoyl-ACP → H2O + 10-methyl-trans-dodec-2-enoyl-ACP  (cytosol)

170. 10-methyl-trans-dodec-2-enoyl-ACP:NAD+ oxidoreductase (A-specific), EC 1.3.1.0
   NADH + H+ + 10-methyl-trans-dodec-2-enoyl-ACP → NAD + 10-methyl-dodecanoyl-ACP  (cytosol)

171. 10-methyl-dodecanoyl-ACP:malonyl-[acyl-carrier-protein] C-acyltransferase (decarboxylating), EC 2.3.1.0
   Malonyl-acyl-carrierprotein- + 10-methyl-dodecanoyl-ACP → CO2 + ACP + 12-methyl-3-oxo-tetra-decanoyl-ACP  (cytosol)

172. 12-methyl-3-oxo-tetra-decanoyl-ACP:NADP+ oxidoreductase, EC 1.1.1.0
   NADPH + H+ + 12-methyl-3-oxo-tetra-decanoyl-ACP ⇌ NADP + 12-methyl-3-hydroxy-tetra-decanoyl-ACP  (cytosol)
   Genes: CSING_RS10265 and CSING_RS10900 and CSING_RS10170

173. 12-methyl-3-hydroxy-tetra-decanoyl-ACP hydro-lyase, EC 4.2.1.0
   12-methyl-3-hydroxy-tetra-decanoyl-ACP → H2O + 12-methyl-trans-tetra-dec-2-enoyl-ACP  (cytosol)

174. 12-methyl-trans-tetra-dec-2-enoyl-ACP:NAD+ oxidoreductase (A-specific), EC 1.3.1.0
   NADH + H+ + 12-methyl-trans-tetra-dec-2-enoyl-ACP → NAD + 12-methyl-tetra-decanoyl-ACP  (cytosol)

175. 12-methyl-tetra-decanoyl-ACP:malonyl-[acyl-carrier-protein] C-acyltransferase (decarboxylating), EC 2.3.1.0
   Malonyl-acyl-carrierprotein- + 12-methyl-tetra-decanoyl-ACP → CO2 + ACP + 14-methyl-3-oxo-hexa-decanoyl-ACP  (cytosol)

176. 14-methyl-3-oxo-hexa-decanoyl-ACP:NADP+ oxidoreductase, EC 1.1.1.0
   NADPH + H+ + 14-methyl-3-oxo-hexa-decanoyl-ACP ⇌ NADP + 14-methyl-3-hydroxy-hexa-decanoyl-ACP  (cytosol)
   Genes: CSING_RS10265 and CSING_RS10900 and CSING_RS10170

177. 14-methyl-3-hydroxy-hexa-decanoyl-ACP hydro-lyase, EC 4.2.1.0
   14-methyl-3-hydroxy-hexa-decanoyl-ACP → H2O + 14-methyl-trans-hexa-dec-2-enoyl-ACP  (cytosol)

178. 14-methyl-trans-hexa-dec-2-enoyl-ACP:NAD+ oxidoreductase (A-specific), EC 1.3.1.0
   NADH + H+ + 14-methyl-trans-hexa-dec-2-enoyl-ACP → NAD + 14-methyl-hexa-decanoyl-ACP  (cytosol)

179. 14-methyl-hexa-decanoyl-ACP:[acyl-carrier-protein] transferase, EC 2.3.1.0
   CoA + 2 H+ + 14-methyl-hexa-decanoyl-ACP → fa12coa + ACP  (cytosol)

180. dCMP deaminase (CMP), EC 3.5.4.12
   NH3 + UMP → H2O + CMP + H+  (cytosol)

181. 2-octaprenylphenol hydroxylase
   O2 + 2 2-Octaprenylphenol → 2 2-Octaprenyl-6-hydroxyphenol  (cytosol)

182. Adenosine 3',5'-bisphosphate 3'-phosphohydrolase, EC 3.1.3.7
   H2O + Adenosine 3-5-bisphosphate → Phosphate + AMP  (cytosol)

183. 2-octaprenyl-6-methoxyphenol hydroxylase
   O2 + 2-Octaprenyl-6-methoxyphenol → H2O + 2-Octaprenyl-6-methoxy-1,4-benzoquinone  (cytosol)

184. Methyltransferase, EC 2.1.1.-
   S-Adenosyl-L-methionine + Tetrahydropteroyltri-L-glutamate → S-Adenosyl-homocysteine + H+ + 5-Methyltetrahydropteroyltri-L-glutamate  (cytosol)
   Genes: CSING_RS00110

185. peptide-methionine:thioredoxin-disulfide S-oxidoreductase, EC 1.8.4.12
   H2O + trdox + Peptide-L-methionine ⇌ trdrd + Peptide-L-methionine (R)-S-oxide  (cytosol)
   Genes: CSING_RS07685

186. hydrogen peroxide reductase (thioredoxin), EC 1.11.1.-
   H2O2 + trdrd → 2 H2O + trdox  (cytosol)
   Genes: CSING_RS12880 and CSING_RS12410

187. Spermidine synthase
   S-Adenosyl-L-methionine + Putrescine → CO2 + 5-Methylthioadenosine + Spermidine  (cytosol)

188. S-Adenosyl-L-methionine hydrolase, EC 3.3.1.2
   H+ + 5-Methylthioadenosine + L-Homoserine → H2O + S-Adenosyl-L-methionine  (cytosol)